De Novo Triacylglycerol Biosynthesis TG(20:0/18:3(9Z,12Z,15Z)/16:1(9Z)) (SMP0019344, PW020219)

Organism: Homo sapiens
Category: Metabolite Pathway / Metabolic

Description
A triglyceride (TG, triacylglycerol, TAG, or triacylglyceride) is an ester derived from glycerol and three fatty acids. Triglycerides are the main constituents of body fat in humans and other animals, as well as vegetable fat. They are also present in the blood to enable the bidirectional transference of adipose fat and blood glucose from the liver, and are a major component of human skin oils. (Wikipedia) De novo biosynthesis of triglycerides is also known as the phosphatidic acid pathway, and it is mainly associated with the liver and adipose tissue. All membrane-localized enzymes are coloured dark green in the image. First, dihydroxyacetone phosphate (or glycerone phosphate) from glycolysis is used by the cytosolic enzyme glycerol-3-phosphate dehydrogenase [NAD(+)] to synthesize sn-glycerol 3-phosphate. Second, the mitochondrial outer membrane enzyme glycerol-3-phosphate acyltransferase esterifies an acyl-group to the sn-1 position of sn-glycerol 3-phosphate to form 1-acyl-sn-glycerol 3-phosphate (lysophosphatidic acid or LPA). The next three steps are localized to the endoplasmic reticulum membrane. The enzyme 1-acyl-sn-glycerol-3-phosphate acyltransferase converts LPA into phosphatidic acid (1,2-diacyl-sn-glycerol 3-phosphate) by esterifying an acyl-group to the sn-2 position of the glycerol backbone. Next, magnesium-dependent phosphatidate phosphatase catalyzes the conversion of phosphatidic acid into diacylglycerol. Last, the enzyme diacylglycerol O-acyltransferase synthesizes triacylglycerol from diacylglycerol and a fatty acyl-CoA.

Reactions and transport
1. NADH + Dihydroxyacetone phosphate + Hydrogen Ion => NAD + Glycerol 3-phosphate; enzyme: Glycerol-3-phosphate dehydrogenase [NAD(+)], cytoplasmic (GPD1)
2. Eicosanoyl-CoA + Glycerol 3-phosphate => Coenzyme A + LPA(20:0/0:0); enzyme: Glycerol-3-phosphate acyltransferase 1, mitochondrial (GPAM)
3. LPA(20:0/0:0) + alpha-Linolenoyl-CoA => Coenzyme A + PA(20:0/18:3(9Z,12Z,15Z)); enzyme: 1-acyl-sn-glycerol-3-phosphate acyltransferase alpha (AGPAT1)
4. Water + PA(20:0/18:3(9Z,12Z,15Z)) => DG(20:0/18:3(9Z,12Z,15Z)/0:0) + Phosphate; enzyme: Phosphatidate phosphatase LPIN1 (LPIN1)
5. DG(20:0/18:3(9Z,12Z,15Z)/0:0) + Palmitoleyl-CoA => Coenzyme A + TG(20:0/18:3(9Z,12Z,15Z)/16:1(9Z)); enzyme: Diacylglycerol O-acyltransferase 1 (DGAT1)

Linked pathways
Glycolysis via Dihydroxyacetone phosphate

Proteins
Glycerol-3-phosphate acyltransferase 1, mitochondrial (GPAM, Q9HCL2); Glycerol-3-phosphate dehydrogenase [NAD(+)], cytoplasmic (GPD1, P21695); 1-acyl-sn-glycerol-3-phosphate acyltransferase alpha (AGPAT1, Q99943); Diacylglycerol O-acyltransferase 1 (DGAT1, O75907); Phosphatidate phosphatase LPIN1 (LPIN1, Q14693)

Metabolites
Coenzyme A; DG(20:0/18:3(9Z,12Z,15Z)/0:0); Dihydroxyacetone phosphate; Eicosanoyl-CoA; Glycerol 3-phosphate; Hydrogen Ion; LPA(20:0/0:0); NAD; NADH; PA(20:0/18:3(9Z,12Z,15Z)); Palmitoleyl-CoA; Phosphate; TG(20:0/18:3(9Z,12Z,15Z)/16:1(9Z)); Water; alpha-Linolenoyl-CoA

References
PMID 18238778, PMID 21873652, PMID 16214399, PMID 8944226, PMID 24549054, PMID 7772607, PMID 14702039, PMID 17974005